TparvaMuguga (maureencarey/paradigm): Cholesterol metabolism
Organism: an organism or community that the file does not name
3 reactions and 2 genes.
The model file names no subsystems; reactions are grouped by the subsystem or pathway that their identifiers have in BiGG, VMH, KEGG or MetaCyc, so a group may be only a fragment of its pathway.

reaction | equation | compartment | EC | gene rule | PMID
LNS14DM: Cytochrome P450 lanosterol 14 alpha demethylase  NADP | 2 H+ + Lanosterol + 3 Nicotinamide adenine dinucleotide phosphate - reduced + 3 O2 → 4 4 dimethylcholesta 8 14 24 trienol + Formate + 4 H2O + 3 Nicotinamide adenine dinucleotide phosphate | cytoplasm | - | TP03_0092-t26_1-p1 | -
FRTT: Farnesyltranstransferase | Farnesyl diphosphate + Isopentenyl diphosphate → Geranylgeranyl diphosphate + Diphosphate | cytoplasm | 2.5.1.29 | TP03_0421-t26_1-p1 | -
SMO: Squalene monooxygenase | H+ + Nicotinamide adenine dinucleotide phosphate - reduced + O2 + Squalene → S Squalene 2 3 epoxide + H2O + Nicotinamide adenine dinucleotide phosphate | cytoplasm | 1.14.13.132, 1.14.14.17, 1.14.99.7 | - | -

Genes: TP03_0092-t26_1-p1, TP03_0421-t26_1-p1